Lactobacillus mali KCTC 3596 = DSM 20444 (Tjmoutinho/Lactobacillus): Glycerophospholipid metabolism
Organism: Liquorilactobacillus mali KCTC 3596 = DSM 20444
11 reactions and 9 genes.
The model file names no subsystems; reactions are grouped by the subsystem or pathway that their identifiers have in BiGG, VMH, KEGG or MetaCyc, so a group may be only a fragment of its pathway.

reaction | equation | compartment | EC | gene rule | PMID
sn-Glycero-3-phosphocholine glycerophosphohydrolase | H2O + Glycerophosphocholine -> H+ + Glycerol-3-phosphate + Choline | cytosol | 3.1.4.2, 3.1.4.46 | 1046596_._6_._peg_._1296 | -
sn-Glycerol-3-phosphate:oxygen 2-oxidoreductase | O2 + Glycerol-3-phosphate -> H2O2 + Glycerone-phosphate | cytosol | 1.1.3.21 | 1046596_._6_._peg_._1344 | -
sn-Glycerol-3-phosphate:NADP+ 2-oxidoreductase | NADP + Glycerol-3-phosphate <-> NADPH + H+ + Glycerone-phosphate | cytosol | 1.1.1.94 | 1046596_._6_._peg_._1012 or 1046596_._6_._peg_._1012 | -
sn-Glycerol-3-phosphate:NAD+ 2-oxidoreductase | NAD + Glycerol-3-phosphate <-> NADH + H+ + Glycerone-phosphate | cytosol | 1.1.1.8, 1.1.1.94 | 1046596_._6_._peg_._1012 or 1046596_._6_._peg_._1012 | -
Acyl-CoA:glycerone-phosphate O-acyltransferase | Glycerone-phosphate + Acyl-CoA <-> CoA + Acylglycerone phosphate | cytosol | 2.3.1.42 | 1046596_._6_._peg_._1409 or 1046596_._6_._peg_._544 | -
sn-Glycerol-3-phosphate:(acceptor) 2-oxidoreductase | FAD + H+ + Glycerol-3-phosphate <-> Glycerone-phosphate + FADH2 | cytosol | 1.1.5.3, 1.1.99.5 | 1046596_._6_._peg_._1324 | -
sn-Glycero-3-phosphoethanolamine glycerophosphohydrolase | H2O + Glycerophosphoethanolamine <-> H+ + Glycerol-3-phosphate + Aminoethanol | cytosol | 3.1.4.2, 3.1.4.46 | 1046596_._6_._peg_._1296 | -
CTP:sn-glycerol-3-phosphate cytidylyltransferase | CTP + Glycerol-3-phosphate -> PPi + CDPglycerol | cytosol | 2.7.7.39 | - | -
ethanolamine ammonia-lyase (acetaldehyde-forming) | Aminoethanol <-> NH3 + Acetaldehyde | cytosol | 4.3.1.7 | 1046596_._6_._peg_._75 | -
ATP:choline phosphotransferase | ATP + Choline <-> ADP + H+ + Phosphocholine | cytosol | 2.7.1.32 | 1046596_._6_._peg_._361 | -
CTP:ethanolamine-phosphate cytidylyltransferase | CTP + Phosphoethanolamine <-> PPi + CDPethanolamine | cytosol | 2.7.7.14 | 1046596_._6_._peg_._2593 | -